One subsystem of output_orthofinder_from_ec042 (PaulineGHG/aucomana), a genome-scale metabolic model of an organism or community that the file does not name: 5 reactions and 5 genes.

1. acetyl-CoA acetyltransferase
   2 acetyl-CoA <=> CoA + acetoacetyl-CoA  (cytosol)
   Genes: (c4792) or (c2767) or (c2887)

2. fatty oxidation complex subunit alpha [includes: enoyl-CoA hydratase; delta(3)-cis-delta(2)-trans-enoyl-CoA isomerase; 3-hydroxyacyl-CoA dehydrogenase; 3 hydroxybutyryl-CoA epimerase]
   (S)-3-hydroxybutanoyl-CoA + NAD+ <=> acetoacetyl-CoA + NADH + H+  (cytosol)
   Genes: (c2886) or (c4793)

3. (S)-3-hydroxybutanoyl-CoA dehydrogenase
   (S)-3-hydroxybutanoyl-CoA <=> H2O + crotonyl-CoA  (cytosol)
   Genes: c2886

4. acetyl-CoA acetyltransferase
   butanoyl-CoA + acetyl-CoA <=> 3-oxohexanoyl-CoA + CoA  (cytosol)
   Genes: (c4792) or (c2767) or (c2887)

5. fatty oxidation complex subunit alpha [includes: enoyl-CoA hydratase; delta(3)-cis-delta(2)-trans-enoyl-CoA isomerase; 3-hydroxyacyl-CoA dehydrogenase; 3 hydroxybutyryl-CoA epimerase]
   (S)-3-hydroxyhexanoyl-CoA + NAD+ <=> 3-oxohexanoyl-CoA + NADH + H+  (cytosol)
   Genes: (c2886) or (c4793)

Genes: c4792, c2767, c2887, c2886, c4793

Subsystem: pyruvate fermentation to hexanol (engineered)